Exchange/demand reaction in Brevibacillus borstelensis AK1
Subsystem of AGORA 1.03 Brevibacillus borstelensis AK1, a genome-scale metabolic model of Brevibacillus borstelensis AK1. It holds 153 reactions and 113 genes.

1. Demand for ATP, Cytosolic
   ATP + H2O -> ADP + H+ + phosphate  (cytosol)

2. DNA replication
   -> DNA replication  (cytosol)
   Genes: g.31926.CDS.2192 and g.31926.CDS.4366 and g.31926.CDS.1909 and g.31926.CDS.713 and g.31926.CDS.2333 and g.31926.CDS.4341 and g.31926.CDS.776 and (g.31926.CDS.5002 or g.31926.CDS.362) and g.31926.CDS.2981 and g.31926.CDS.4778 and g.31926.CDS.2562 and (g.31926.CDS.4353 or g.31926.CDS.45) and g.31926.CDS.82 and g.31926.CDS.945 and unknown gene and g.31926.CDS.1808 and g.31926.CDS.2242 and g.31926.CDS.2788 and g.31926.CDS.2214 and g.31926.CDS.1063 and (g.31926.CDS.2236 or g.31926.CDS.292) and g.31926.CDS.581 and g.31926.CDS.3404

3. Protein biosynthesis
   -> Protein biosynthesis  (cytosol)
   Genes: g.31926.CDS.33 and g.31926.CDS.787 and g.31926.CDS.4137 and unknown gene and g.31926.CDS.3997 and g.31926.CDS.2167 and g.31926.CDS.4470 and g.31926.CDS.1115 and g.31926.CDS.4621 and g.31926.CDS.4617 and unknown gene and g.31926.CDS.4221 and g.31926.CDS.4476 and g.31926.CDS.4206 and g.31926.CDS.4787 and g.31926.CDS.4160 and g.31926.CDS.4381 and g.31926.CDS.4833 and g.31926.CDS.3903 and g.31926.CDS.4035 and g.31926.CDS.3414 and g.31926.CDS.4394 and g.31926.CDS.3235 and (g.31926.CDS.4076 or g.31926.CDS.637) and g.31926.CDS.4270 and g.31926.CDS.4576 and g.31926.CDS.3498 and g.31926.CDS.4220 and g.31926.CDS.3875 and g.31926.CDS.2570 and g.31926.CDS.4517 and g.31926.CDS.2497 and g.31926.CDS.4694 and g.31926.CDS.4556 and g.31926.CDS.963 and g.31926.CDS.42 and g.31926.CDS.4589 and g.31926.CDS.4987 and g.31926.CDS.2651 and g.31926.CDS.4284 and g.31926.CDS.2228 and unknown gene and g.31926.CDS.1620 and g.31926.CDS.4607 and g.31926.CDS.4751 and g.31926.CDS.1332 and g.31926.CDS.4236 and g.31926.CDS.942 and g.31926.CDS.1301 and g.31926.CDS.2941 and g.31926.CDS.4721 and g.31926.CDS.4200 and g.31926.CDS.2813 and g.31926.CDS.3919 and g.31926.CDS.4232 and g.31926.CDS.845 and g.31926.CDS.721 and g.31926.CDS.4793 and unknown gene and g.31926.CDS.1064 and g.31926.CDS.548 and g.31926.CDS.1294 and g.31926.CDS.4370 and g.31926.CDS.4557 and g.31926.CDS.2018 and g.31926.CDS.3847 and g.31926.CDS.4145 and g.31926.CDS.2272 and g.31926.CDS.4315 and g.31926.CDS.3961 and g.31926.CDS.2749 and g.31926.CDS.2454 and g.31926.CDS.4497 and g.31926.CDS.4213 and g.31926.CDS.4442 and (g.31926.CDS.3861 or g.31926.CDS.4306) and g.31926.CDS.3105

4. RNA transcription
   -> RNA transcription  (cytosol)
   Genes: g.31926.CDS.439 and g.31926.CDS.1536 and g.31926.CDS.4422 and g.31926.CDS.4908 and g.31926.CDS.2148 and unknown gene and g.31926.CDS.4111 and g.31926.CDS.3904 and (g.31926.CDS.4018 or g.31926.CDS.4029) and g.31926.CDS.2557 and g.31926.CDS.383 and g.31926.CDS.1980 and g.31926.CDS.764

Boundary reactions, cytosol, leaves the system: 5-deoxyribose; 5-Methylthio-D-ribose; Biotin; 5-Deoxyadenosine; L-homocysteine.

Boundary reactions, cytosol, both ways: 4,5-dihydroxy-2,3-pentanedione; Produced biomass; Peptidoglycan polymer (n-1 subunits).

Boundary reactions, extracellular space, both ways: 1,2-Diacyl-sn-glycerol (dioctadecanoyl, n-C18:0); meso-2,6-Diaminoheptanedioate; 2-Dehydro-3-deoxy-D-gluconate; 2-Hydroxyphenylacetate; (3,4-dihydroxyphenyl)acetate; 3-Hydroxyphenylacetate; 3-methyl-2-oxopentanoate; 4-Aminobenzoate; L-kynurenine; acetate; acetoacetate; acetaldehyde; N-acetyl-D-glucosamine; Adenosylcobalamin; 2-Oxoglutarate; L-alanine; L-alanyl-L-aspartate; L-alanyl-L-glutamine; L-alanyl-L-glutamate; L-alanylglycine; L-alanyl-L-histidine; L-alanyl-L-leucine; L-alanyl-L-threonine; AMP; L-arabinose; Arbutin; L-argininium(1+); Arsenobetaine; L-asparagine; arsenite; arsenate; L-aspartate(1-); Biotin; butyrate; calcium(2+); Cob(I)alamin; Cob(II)alamin; Cadmium; L-cysteinylglycine; Citrate; Chloride; carbon dioxide; Co2+; cytosine; crotonobetaine; Cu2+; L-cysteine; Deoxycytidine; 2-deoxy-D-ribose; etha; Fe2+; Fe3+; Folate; D-Fructose; Fumarate; galactitol; D-Glucosamine; gamma-butyrobetaine; glycolaldehyde; D-glucose; D-gluconate; L-glutamine; L-glutamate(1-); Glycine; Glycyl-L-asparagine; Glycyl-L-aspartate; glycine betaine; Glycerol; Glycerol 3-phosphate; Gly-Cys; Glycyl-L-glutamine; Glycyl-L-glutamate; Glycylleucine; Glycyl-L-methionine; Glycylphenylalanine; Glycylproline; Glycyl-L-tyrosine; Guanine; proton; Water; Hg2+; L-histidine; Hypoxanthine; L-isoleucine; indole-3-acetate; potassium; L-leucine; L-lysinium(1+); (S)-malate(2-); Maltose; Maltohexaose; maltotriose; D-Mannose; D-Methionine; L-methionine; L-methionyl-L-alanine; L-methionine-R-sulfoxide; L-Methionine Sulfoxide; magnesium; Mn2+; D-Mannitol; Molybdate; Menaquinone 7; Sodium; Nicotinate; Ammonium; Nitrite; Nitrate; O2; Ornithine; Lead; L-phenylalanine; Protoheme; hydrogenphosphate; propionate; Diphosphate; Phenylpropanoate; L-proline; Putrescine; Pyridoxamine; Pyridoxal; Pyridoxine; D-ribose; Riboflavin; Salicin; D-glucitol; L-serine; Siroheme; sulfate; Spermidine; Succinate; Sucrose; Thiamin; L-threonine; Trehalose; thiosulfate(2-); L-tyrosine; uracil; L-valine; Xanthine; Zinc.